Ribosome biogenesis in eukaryotes - Escherichia coli ATCC 8739
KEGG pathway ecl03008
Organism: Escherichia coli ATCC 8739 (Prokaryotes > Bacteria > Enterobacteria > Escherichia)
Projected from a reference pathway through KEGG orthologs, so not all of it need apply to this organism.
Class: Genetic Information Processing > Translation

Genes:
  EcolC_1110: Ribonuclease III [K03685; EC 3.1.26.3]
  EcolC_3848: Exonuclease RNase T and DNA polymerase III [K13288; EC 3.1.-.-]
